Purine catabolism in Escherichia coli KTE175
Subsystem of AGORA2 Escherichia coli KTE175, a genome-scale metabolic model of Escherichia coli KTE175, version 2.01. It holds 17 reactions and 26 genes.

reaction | equation | compartment | EC | gene rule | PMID
5AIZCDC: 5aizc decarboxylase | 5-amino-1-(5-phospho-D-ribosyl)imidazole-4-carboxylate + H+ => 5-amino-1-(5-phospho-D-ribosyl)imidazole + CO2 | cytosol | 4.1.1.21 | (A135_RS18685 and A135_RS18690) or A135_RS18690 or A135_RS18685 | -
5HISAH: 5-Hydroxyisourate amidohydrolase | 5-Hydroxyisourate + H2O <=> 5-Hydroxy-2-oxo-4-ureido-2,5-dihydro-1H-imidazole-5-carboxylate + H+ | cytosol | - | A135_RS16270 or WP_000126542.1 | -
ADA: Adenosine Deaminase | Adenosine + H2O + H+ => Inosine + Ammonium | cytosol | 3.5.4.4 | WP_000567530.1 or A135_RS12485 | -
PUNP5: Purine-Nucleoside Phosphorylase (Inosine) | Inosine + phosphate <=> Hypoxanthine + alpha-D-Ribose 1-phosphate | cytosol | 2.4.2.1, 2.4.2.15 | A135_RS21455 or A135_RS08300 or (WP_000224877.1 or WP_000283881.1) | -
PUNP6: Purine-Nucleoside Phosphorylase (Deoxyinosine) | Deoxyinosine + phosphate <=> 2-Deoxy-D-ribose 1-phosphate + Hypoxanthine | cytosol | 2.4.2.1, 2.4.2.4 | A135_RS21455 or A135_RS08300 or (WP_000224877.1 or WP_000283881.1) | -
PUNP2: Purine-Nucleoside Phosphorylase (Deoxyadenosine) | 2-deoxyadenosine + phosphate <=> 2-Deoxy-D-ribose 1-phosphate + Adenine | cytosol | 2.4.2.1 | A135_RS21455 or A135_RS08300 or (WP_000224877.1 or WP_000283881.1) | -
PUNP4: Purine-Nucleoside Phosphorylase (Deoxyguanosine) | Deoxyguanosine + phosphate <=> 2-Deoxy-D-ribose 1-phosphate + Guanine | cytosol | 2.4.2.1, 2.4.2.4 | A135_RS21455 or A135_RS08300 or (WP_000224877.1 or WP_000283881.1) | -
GUAD: Guanine Deaminase | Guanine + H2O + H+ => Ammonium + Xanthine | cytosol | 3.5.4.3 | (WP_001296347.1 or A135_RS06065) or (WP_000567530.1 or A135_RS12485) | -
XPPTr: Xanthine phosphoribosyltransferase, reversible | Diphosphate + Xanthosine 5-phosphate <=> 5-Phospho-alpha-D-ribose 1-diphosphate + Xanthine | cytosol | 2.4.2.22, 2.4.2.8 | A135_RS20710 or A135_RS20155 or WP_001291991.1 | -
r0502: Xanthine:NAD+ Oxidoreductase | H2O + NAD+ + Xanthine => H+ + NADH + Urate | cytosol | 1.17.1.4 | A135_RS06150 and A135_RS06145 and A135_RS06140 | -
PUNP3: Purine-Nucleoside Phosphorylase (Guanosine) | Guanosine + phosphate <=> Guanine + alpha-D-Ribose 1-phosphate | cytosol | 2.4.2.1, 2.4.2.15 | A135_RS21455 or A135_RS08300 or (WP_000224877.1 or WP_000283881.1) | -
PNSDOPRT: Purine nucleoside:orthophosphate ribosyltransferase | Nebularine + phosphate <=> Purine + alpha-D-Ribose 1-phosphate | cytosol | - | WP_000224877.1 or WP_000283881.1 | -
ADNUC: adenosine hydrolase | Adenosine + H2O => Adenine + D-ribose | cytosol | 3.2.2.8 | A135_RS09720 or A135_RS21220 | -
ALLTN: allantoinase | Allantoin + H2O => allantoate + H+ | cytosol | 3.5.2.5 | A135_RS18740 | -
NTD11: 5-Nucleotidase (IMP) | H2O + IMP => Inosine + phosphate | cytosol | 3.1.3.5, 3.1.3.99 | A135_RS00145 or A135_RS18900 | -
URDGLYCD: ureidoglycolate dehydrogenase | NAD+ + (-)-Ureidoglycolate => H+ + NADH + Oxalureate | cytosol | 1.1.1.154 | (WP_000214542.1 or WP_000703882.1 or A135_RS18715) or (WP_000703882.1 or A135_RS18715 or WP_000214542.1) | -
URDGLYCR: (S)-urdglyc[c]:nad[c]P+ oxidoreductase | NADP+ + (-)-Ureidoglycolate <=> H+ + NADPH + Oxalureate | cytosol | 1.1.1.154 | (WP_000703882.1 or A135_RS18715 or WP_000214542.1) or (A135_RS18715 or WP_000703882.1 or WP_000214542.1) | -

Genes: A135_RS18685, A135_RS18690, A135_RS16270, WP_000126542.1, WP_000567530.1, A135_RS12485, A135_RS09720, A135_RS21220, A135_RS18740, WP_001296347.1, A135_RS06065, A135_RS00145, A135_RS18900, WP_000224877.1, WP_000283881.1, A135_RS21455, A135_RS08300, WP_000214542.1, WP_000703882.1, A135_RS18715, A135_RS20710, A135_RS20155, WP_001291991.1, A135_RS06150, A135_RS06145, A135_RS06140